Metabolite Repair in Achromobacter
Subsystem of Fig3A_workspace (cristalzucsd/Achromobacter_xylosoxidans), a genome-scale metabolic model of Achromobacter. It holds 6 reactions and 1 gene.
The model file names no subsystems; reactions are grouped by the subsystem or pathway that their identifiers have in BiGG, VMH, KEGG or MetaCyc, so a group may be only a fragment of its pathway.

reaction | equation | compartment | EC | gene rule | PMID
NADH hydratase | H2O + Nicotinamide adenine dinucleotide - reduced -> (R)-NADHX | cytosol | - | none (spontaneous) | -
NADHX epimerase | Adenosine 5'-(3-{5-[(2S)-5-carbamoyl-2-hydroxy-3,4-dihydropyridin-1-yl]-5-deoxy-?-D-ribofuranosyl} dihydrogen diphosphate) <-> (R)-NADHX | cytosol | - | G_fig_222_273_peg_460 [fig_222_273_peg_460] | -
NADHX dehydratase | ADP + Adenosine 5'-(3-{5-[(2S)-5-carbamoyl-2-hydroxy-3,4-dihydropyridin-1-yl]-5-deoxy-?-D-ribofuranosyl} dihydrogen diphosphate) -> AMP + H+ + Nicotinamide adenine dinucleotide - reduced + Phosphate | cytosol | - | G_fig_222_273_peg_460 [fig_222_273_peg_460] | -
NADPH hydratase | H2O + Nicotinamide adenine dinucleotide phosphate - reduced -> (R)-NADPHX | cytosol | - | none (spontaneous) | -
NADPHX epimerase | (R)-NADPHX <-> (S)-NADPHX | cytosol | - | G_fig_222_273_peg_460 [fig_222_273_peg_460] | -
NADPHX dehydratase | ADP + (S)-NADPHX -> AMP + H+ + Nicotinamide adenine dinucleotide phosphate - reduced + Phosphate | cytosol | - | G_fig_222_273_peg_460 [fig_222_273_peg_460] | -